Exchange and demand reactions in Ethanoligenens harbinense
Subsystem of 253239.0 (lanl/friendlyNets), a genome-scale metabolic model of Ethanoligenens harbinense. It holds 73 reactions.

Boundary reactions, extracellular space, both ways: L-methionine R-oxide; Pb; PPi; H+; Salicin; Cd2+; Cbl; GLUM; D-Fructose; Glycerol-3-phosphate; Urea; Cu2+; D-Mannitol; Cys-Gly; NH3; Ni2+; Maltose; K+; Phosphate; L-Methionine; Zn2+; Sucrose; Dulcose; Spermidine; Xylose; D-Methionine; N-Acetyl-D-glucosamine; Gly-Cys; Ursin; Putrescine; Riboflavin; Amylotriose; Sorbitol; Molybdate; D-Mannose; Fe2+; Na+; Mn2+; L-Methionine S-oxide; Hg2+; D-Glucose; TRHL; Maltohexaose; BIOT; Vitamin B12; CELB; Chitobiose; Calomide; Ala-Ala; H2O; Mg; fe3; O2; CO2.

Boundary reactions, cytosol, leaves the system: Biomass; glycogen(n-1); S-Adenosyl-4-methylthio-2-oxobutanoate.

Boundary reactions, extracellular space, enters the system: NADP; Thiamin; Folate; L-Tryptophan; AMP; GSH; Co2+; HYXN; Ca2+; 8-Amino-7-oxononanoate; Heme; Dephospho-CoA; Cl-; S-Adenosyl-L-methionine; 1,2-Diacyl-sn-glycerol dioctadecanoyl.

Boundary reactions, extracellular space, leaves the system: 7-8-Diaminononanoate.